Arginine and proline metabolism in Salmonella enterica subsp enterica serovar Typhimurium str STm10
Subsystem of AGORA2 Salmonella enterica subsp enterica serovar Typhimurium str STm10, a genome-scale metabolic model of Salmonella enterica subsp enterica serovar Typhimurium str STm10, version 2.01. It holds 46 reactions and 72 genes.

- 1-Pyrroline-4-hydroxy-2-carboxylate + H2O + H+ <=> 2,5-Dioxopentanoate + Ammonium in the cytosol. 1-Pyrroline-4-hydroxy-2-carboxylate aminohydrolase (decyclizing) (EC 3.5.4.22), encoded by B578_RS37085.
- 5-Deoxyadenosine + H2O => 5-deoxyribose + Adenine in the cytosol. 5-deoxyadenosine nuclosidase, no gene assigned.
- N(2)-acetyl-L-ornithine + 2-Oxoglutarate <=> 2-acetamido-5-oxopentanoate + L-glutamate in the cytosol. acetylornithine transaminase (EC 2.6.1.11), encoded by 1218150.3.4144_7.peg.
- ATP + L-glutamate => ADP + L-Glutamate 5-phosphate in the cytosol. glutamate 5-kinase (EC 2.7.2.11), encoded by 1218150.3.289.peg.
- L-Glutamate 5-phosphate + H+ + NADPH <=> L-Glutamate 5-semialdehyde + NADP+ + phosphate in the cytosol. Glutamate-5-semialdehyde dehydrogenase, reversible (EC 1.2.1.41), encoded by B578_RS34700.
- N(2)-acetyl-L-ornithine + L-glutamate <=> N-acetyl-L-glutamate(2-) + Ornithine in the cytosol. ornithine transacetylase (EC 2.3.1.35), encoded by 1218150.3.4143.peg.
- N-acetyl-L-glutamate(2-) + ATP => N-acetyl-L-gamma-glutamyl phosphate(3-) + ADP in the cytosol. acetylglutamate kinase (EC 2.7.2.8), encoded by (B578_RS47465 or WP_001068659.1) or (WP_001068659.1 or B578_RS47465).
- 4-Aminobutanoate + L-arginine <=> 4-Guanidinobutanoate + Ornithine in the cytosol. L-Arginine:glycine amidinotransferase, encoded by B578_RS47405 or B578_RS30135 or WP_000130175.1 or B578_RS29555.
- 4-Guanidinobutanoate + H2O <=> 4-Aminobutanoate + Urea in the cytosol. 4-Guanidinobutanoate amidinohydrolase, encoded by WP_001180690.1 or B578_RS48135.
- S-Adenosyl-L-methionine + H+ => S-Adenosylmethioninamine + CO2 in the cytosol. Adenosylmethionine Decarboxylase (EC 4.1.1.50), encoded by B578_RS32340.
- Allophanate + H2O + 3 H+ => 2 CO2 + 2 Ammonium in the cytosol. allophanate hydrolase (EC 3.5.1.54), encoded by B578_RS38545 and B578_RS38540.
- 4-Guanidinobutanamide + H2O => 4-Guanidinobutanoate + Ammonium in the cytosol. amidase (EC 3.5.1.4), encoded by B578_RS38130 or B578_RS34630.
- H2O + 2-Phenylacetamide => Ammonium + phenylacetate in the cytosol. amidase (EC 3.5.1.4), encoded by B578_RS34630 or B578_RS38130.
- Acetamide + H2O => Acetate + Ammonium in the cytosol. amidase (EC 3.5.1.4), encoded by B578_RS38130 or B578_RS34630.
- Acrylamide + H2O => acrylate + Ammonium in the cytosol. amidase (EC 3.5.1.4), encoded by B578_RS38130 or B578_RS34630.
- L-arginine + H2O => L-citrulline + Ammonium in the cytosol. Arginine deiminase (EC 3.5.3.6), encoded by (WP_000410846.1 or B578_RS33565) or (WP_000410846.1 or B578_RS33565).
- L-arginine + H+ => agmatinium(2+) + CO2 in the cytosol. arginine decarboxylase (EC 4.1.1.19), encoded by B578_RS34350 or B578_RS27875 or (WP_001278579.1 or WP_000978690.1).
- agmatinium(2+) + H2O => Putrescine + Urea in the cytosol. agmatinase (EC 3.5.3.11), encoded by B578_RS27840 or WP_000105550.1.
- Putrescine + Spermidine <=> trimethylenediaminium + Homospermidine in the cytosol. Spermidine:putrescine 4-aminobutyltransferase, encoded by B578_RS44010 or WP_000197217.1 or B578_RS47360.
- 2 Putrescine <=> Homospermidine + Ammonium in the cytosol. Putrescine:putrescine 4-aminobutyltransferase (ammonia-forming), encoded by B578_RS47360 or WP_000197217.1 or B578_RS44010.
- 2-Oxoglutarate + Putrescine => 4-Aminobutanal + L-glutamate in the cytosol. Putrescine Transaminase (EC 2.6.1.29), encoded by B578_RS28525 or WP_000581214.1.
- L-arginine <=> D-arginine in the cytosol. Arginine racemase, encoded by B578_RS50480 or B578_RS41650.
- L-arginine + Succinyl-CoA => CoA + H+ + N2-Succinyl-L-arginine in the cytosol. Arginine succinyltransferase (EC 2.3.1.109), encoded by B578_RS41255 or WP_001263889.1.
- 2 H2O + 2 H+ + N2-Succinyl-L-arginine => CO2 + 2 Ammonium + N2-Succinyl-L-ornithine in the cytosol. Succinylarginine dihydrolase (EC 2.6.1.69), encoded by (WP_000123952.1 or B578_RS41245) or (WP_000410846.1 or B578_RS33565).
- 2-Oxoglutarate + N2-Succinyl-L-ornithine => L-glutamate + N2-Succinyl-L-glutamate 5-semialdehyde in the cytosol. Succinylornithine transaminase (EC 2.6.1.81), encoded by B578_RS41260.
- H2O + NAD+ + N2-Succinyl-L-glutamate 5-semialdehyde => 2 H+ + NADH + N2-Succinyl-L-glutamate in the cytosol. Succinylglutamic semialdehyde dehydrogenase (EC 1.2.1.71), encoded by B578_RS41250.
- H2O + N2-Succinyl-L-glutamate => L-glutamate + Succinate in the cytosol. Succinylglutamate desuccinylase (EC 3.5.1.96), encoded by (WP_000368454.1 or B578_RS41240) or (B578_RS41240 or WP_000368454.1).
- ATP + CO2 + Ammonium <=> ADP + Carbamoyl phosphate + 2 H+ in the cytosol. Carbamate kinase (EC 2.7.2.2), encoded by WP_000428751.1 or B578_RS33570 or B578_RS37655 or WP_000855337.1.
- N(2)-acetyl-L-ornithine + Carbamoyl phosphate => N-Acetyl-L-citrulline + phosphate in the cytosol. N-acetylornithine carbamoyltransferase (EC 2.1.3.9), encoded by WP_001103265.1 or WP_001738516.1 or B578_RS29560 or WP_000593016.1 or B578_RS27830 or WP_000087323.1.
- creatinine + H2O + H+ <=> N-Methylhydantoin + Ammonium in the cytosol. Creatinine iminohydrolase, encoded by B578_RS46010 or WP_001176284.1.
- 1,5-Diaminopentane + H2O + O2 => 5-Aminopentanal + Hydrogen peroxide + Ammonium in the cytosol. Diamine oxidase, encoded by WP_001094307.1.
- 2-Oxoglutarate + erythro-4-hydroxy-L-glutamate(1-) => 4-hydroxy-2-oxoglutarate(2-) + L-glutamate in the cytosol. L-Erythro-4-Hydroxyglutamate:2-Oxoglutarate Aminotransferase (EC 2.6.1.1), encoded by WP_000462653.1 or B578_RS46725.
- 4-hydroxy-2-oxoglutarate(2-) <=> glyoxylate + Pyruvate in the cytosol. 2-dehydro-3-deoxy-phosphogluconate aldolase (EC 4.1.2.14), encoded by (B578_RS30855 and (B578_RS0226530 or B578_RS43335 or B578_RS30855)) or (B578_RS0226530 or B578_RS30855 or B578_RS43335).
- gamma-glutamyl-gamma-butyraldehyde + H2O + NADP+ <=> gamma-glutamyl-gamma aminobutyric acid + 2 H+ + NADPH in the cytosol. gamma-glutamyl-gamma aminobutyric acid dehydrogenase (EC 1.2.1.-), encoded by B578_RS44425 or WP_001289141.1 or WP_000799940.1.
- gamma-glutamyl-gamma-butyraldehyde + H2O + NAD+ <=> gamma-glutamyl-gamma aminobutyric acid + 2 H+ + NADH in the cytosol. Gamma-glutamyl-gamma aminobutyric acid dehydrogenase, NAD (EC 1.2.1.-), encoded by WP_001289141.1 or WP_000799940.1 or B578_RS44425.
- S-Adenosyl-L-methionine + [Myeline basic protein] L-arginine <=> S-Adenosyl-L-homocysteine + H+ + [Myeline basic protein] N(omega)-methyl-L-arginine in the cytosol. S-Adenosyl-L-methionine:[myelin-basic-protein]-arginine N-omega methyltransferase, encoded by WP_000095958.1.
- H2O + N-methylputrescinium(2+) + O2 => 4-Methylaminobutanal + Hydrogen peroxide + Ammonium in the cytosol. N-Methylputrescine Hydrolase, encoded by WP_001094307.1.
- 5-Methylthioadenosine + H2O => 5-Methylthio-D-ribose + Adenine in the cytosol. methylthioadenosine nucleosidase (EC 3.2.2.16), encoded by B578_RS32130 and B578_RS32130.
- NADP+ + L-proline <=> 1-Pyrroline-5-carboxylate + 2 H+ + NADPH in the cytosol. L-ProlineNADP+ 5-oxidoreductase (EC 1.5.1.2), encoded by WP_000412195.1 or B578_RS36930.
- NAD+ + L-proline => 1-Pyrroline-5-carboxylate + 2 H+ + NADH in the cytosol. L-ProlineNAD+ 5-Oxidoreductase (EC 1.5.1.2, 1.5.99.8), encoded by B578_RS36930 or WP_000412195.1.
- FAD + L-proline => 1-Pyrroline-5-carboxylate + FADH2 + H+ in the cytosol. Proline Dehydrogenase (EC 1.5.-.-, 1.5.99.8), encoded by B578_RS31470.
- trans-4-hydroxy-L-proline + FAD <=> L-1-Pyrroline-3-hydroxy-5-carboxylate + FADH2 + H+ in the cytosol. Proline dehydrogenase (trans-4-Hydroxy-L-proline) (EC 1.5.99.8), encoded by B578_RS31470.
- Glutathionylspermidine + H2O => Reduced glutathione + Spermidine in the cytosol. Glutathionylspermidine amidase (EC 3.5.1.78), encoded by B578_RS28130.
- ATP + Reduced glutathione + Spermidine => ADP + Glutathionylspermidine + H+ + phosphate in the cytosol. Glutathionylspermidine synthetase (EC 6.3.1.8), encoded by B578_RS28130 or WP_000442833.1 or WP_000943932.1.
- Acetyl-CoA + Spermidine => N(1)-acetylspermidinium(2+) + CoA + H+ in the cytosol. Spermidine acetyltransferase (EC 2.3.1.57), encoded by B578_RS44980 or WP_000199997.1.
- Acetyl-CoA + Spermidine => CoA + H+ + N(8)-acetylspermidinium(2+) in the cytosol. Spermidine acetyltransferase (N8) (EC 2.3.1.57, 2.6.1.29), encoded by WP_000199997.1 or B578_RS44980.